glucosinolate biosynthesis from tryptophan in an organism or community that the file does not name
Subsystem of gapseq_com (YunliEricHsieh/IMIC), a genome-scale metabolic model of an organism or community that the file does not name. It holds 8 reactions and 9 genes.
The model file names no subsystems; reactions are grouped by the subsystem or pathway that their identifiers have in BiGG, VMH, KEGG or MetaCyc, so a group may be only a fragment of its pathway.

1. L-Cysteine hydrogen-sulfide-lyase (deaminating; pyruvate-forming) (MNXR96994_c8)
   L-Cysteine-c0 + H2O-c0 → H+-c0 + H2S-c0 + Pyruvate-c0 + NH3-c0  (c 8)
   Genes: HLX50_21830

2. S-Alkyl-L-cysteine alkylthiol-lyase (deaminating) (MNXR147928_c8)
   H+-c0 + H2O-c0 + S-Alkyl-L-cysteine-c0 → Pyruvate-c0 + NH3-c0 + Alkyl thiol-c0  (c 8)
   Genes: HLX50_12595 or HLX50_12600

3. L-Cystine L-Cysteine-lyase (deaminating) (MNXR96943_c8_r)
   Pyruvate-c0 + NH3-c0 + Thiocysteine-c0 → L-Cystine-c0 + H2O-c0  (c 8)
   Genes: HLX50_22365

4. L-Cystine L-Cysteine-lyase (deaminating) (MNXR96943_c8)
   L-Cystine-c0 + H2O-c0 → Pyruvate-c0 + NH3-c0 + Thiocysteine-c0  (c 8)
   Genes: HLX50_20970

5. Cystathionine L-homocysteine-lyase (deaminating) (MNXR151505_c8)
   Cystathionine-c0 + H2O-c0 → Homocysteine-c0 + Pyruvate-c0 + NH3-c0  (c 8)
   Genes: HLX50_18905

6. Selenocystathionine L-homocysteine-lyase (deaminating) (MNXR104316_c8)
   Selenocystathionine-c0 + H2O-c0 → Pyruvate-c0 + NH3-c0 + Selenohomocysteine-c0  (c 8)
   Genes: HLX50_07725 and HLX50_09165

7. RS-CH2-CH(NH3+)COO- thiol-lyase (deaminating) (MNXR148215_c8)
   H+-c0 + H2O-c0 + S-Aryl-L-cysteine-c0 → Pyruvate-c0 + NH3-c0 + RSH-c0  (c 8)
   Genes: HLX50_21825

8. L-cystathionine L-homocysteine-lyase (deaminating; pyruvate-forming) (MNXR96469_c8)
   L-Cystathionine-c0 + H2O-c0 → Homocysteine-c0 + Pyruvate-c0 + NH3-c0  (c 8)

Genes: HLX50_21830, HLX50_18905, HLX50_20970, HLX50_07725, HLX50_09165, HLX50_12595, HLX50_12600, HLX50_21825, HLX50_22365